blankName (saracardoso/Metabolic_Models): Fatty acid activation (endoplasmic reticular)
Organism: Homo sapiens
55 reactions and 11 genes.

1. MAR02942, EC 6.2.1.3
   AMP + lauroyl-CoA + PPi → ATP + CoA + lauric acid  (endoplasmic reticulum)
   Genes: ACSL4 or ACSBG1 or ACSL3 or ACSBG2 or SLC27A2 or ACSL1 or ACSL6 or ACSL5 or MEIKIN Closed in the default model.

2. MAR02943, EC 6.2.1.3
   AMP + PPi + tridecanoyl-CoA → ATP + CoA + tridecylic acid  (endoplasmic reticulum)
   Genes: ACSL4 or ACSBG1 or ACSL3 or ACSBG2 or SLC27A2 or ACSL1 or ACSL6 or ACSL5 or MEIKIN Closed in the default model.

3. MAR02944, EC 6.2.1.3
   AMP + myristoyl-CoA + PPi → ATP + CoA + myristic acid  (endoplasmic reticulum)
   Genes: ACSL4 or ACSBG1 or ACSL3 or ACSBG2 or SLC27A2 or ACSL1 or ACSL6 or ACSL5 or MEIKIN Closed in the default model.

4. MAR02945, EC 6.2.1.3
   5-tetradecenoyl-CoA + AMP + PPi → ATP + CoA + physeteric acid  (endoplasmic reticulum)
   Genes: ACSL4 or ACSBG1 or ACSL3 or ACSBG2 or SLC27A2 or ACSL1 or ACSL6 or ACSL5 or MEIKIN Closed in the default model.

5. MAR02946, EC 6.2.1.3
   (9E)-tetradecenoic acid + ATP + CoA → (9E)-tetradecenoyl-CoA + AMP + PPi  (endoplasmic reticulum)
   Genes: ACSL4 or ACSBG1 or ACSL3 or ACSBG2 or SLC27A2 or ACSL1 or ACSL6 or ACSL5 or MEIKIN Closed in the default model.

6. MAR02947, EC 6.2.1.3
   (7Z)-tetradecenoic acid + ATP + CoA → (7Z)-tetradecenoyl-CoA + AMP + PPi  (endoplasmic reticulum)
   Genes: ACSL4 or ACSBG1 or ACSL3 or ACSBG2 or SLC27A2 or ACSL1 or ACSL6 or ACSL5 or MEIKIN Closed in the default model.

7. MAR02948, EC 6.2.1.3
   AMP + pentadecanoyl-CoA + PPi → ATP + CoA + pentadecylic acid  (endoplasmic reticulum)
   Genes: ACSL4 or ACSBG1 or ACSL3 or ACSBG2 or SLC27A2 or ACSL1 or ACSL6 or ACSL5 or MEIKIN Closed in the default model.

8. MAR02949, EC 6.2.1.3
   AMP + palmitoyl-CoA + PPi → ATP + CoA + palmitate  (endoplasmic reticulum)
   Genes: ACSL4 or ACSBG1 or ACSL3 or ACSBG2 or SLC27A2 or ACSL1 or ACSL6 or ACSL5 or MEIKIN
   Evidence: PMID 8584017, 10548543, 17379924, 17681178, 10548543
   KEGG R01280; MetaNetX MNXR99153 Closed in the default model.

9. MAR02951, EC 6.2.1.3
   7-hexadecenoyl-CoA + AMP + PPi → 7-palmitoleic acid + ATP + CoA  (endoplasmic reticulum)
   Genes: ACSL4 or ACSBG1 or ACSL3 or ACSBG2 or SLC27A2 or ACSL1 or ACSL6 or ACSL5 or MEIKIN Closed in the default model.

10. MAR02952, EC 6.2.1.3
   AMP + palmitoleoyl-CoA + PPi ⇌ ATP + CoA + palmitolate  (endoplasmic reticulum)
   Genes: ACSL4 or ACSBG1 or ACSL3 or ACSBG2 or SLC27A2 or ACSL1 or ACSL6 or ACSL5 or MEIKIN
   Evidence: PMID 8584017, 9784915, 10479480
   MetaNetX MNXR99156

11. MAR02954, EC 6.2.1.3
   AMP + heptadecanoyl-CoA + PPi → ATP + CoA + margaric acid  (endoplasmic reticulum)
   Genes: ACSL4 or ACSBG1 or ACSL3 or ACSBG2 or SLC27A2 or ACSL1 or ACSL6 or ACSL5 or MEIKIN Closed in the default model.

12. MAR02955, EC 6.2.1.3
   (10Z)-heptadecenoic acid + ATP + CoA → (10Z)-heptadecenoyl-CoA + AMP + PPi  (endoplasmic reticulum)
   Genes: ACSL4 or ACSBG1 or ACSL3 or ACSBG2 or SLC27A2 or ACSL1 or ACSL6 or ACSL5 or MEIKIN Closed in the default model.

13. MAR02956, EC 6.2.1.3
   9-heptadecenoyl-CoA + AMP + PPi → 9-heptadecylenic acid + ATP + CoA  (endoplasmic reticulum)
   Genes: ACSL4 or ACSBG1 or ACSL3 or ACSBG2 or SLC27A2 or ACSL1 or ACSL6 or ACSL5 or MEIKIN Closed in the default model.

14. MAR02957, EC 6.2.1.3
   AMP + PPi + stearoyl-CoA → ATP + CoA + stearate  (endoplasmic reticulum)
   Genes: ACSL4 or ACSBG1 or ACOT2 or ACSL3 or ACSBG2 or SLC27A2 or ACSL1 or ACSL6 or ACOT4 or ACSL5 or MEIKIN
   Evidence: PMID 8584017 Closed in the default model.

15. MAR02959, EC 6.2.1.3
   ATP + CoA + oleate → AMP + oleoyl-CoA + PPi  (endoplasmic reticulum)
   Genes: ACSL4 or ACSBG1 or ACSL3 or ACSBG2 or SLC27A2 or ACSL1 or ACSL6 or ACSL5 or MEIKIN
   Evidence: PMID 8584017
   MetaNetX MNXR99168

16. MAR02961, EC 6.2.1.3
   (9E)-octadecenoyl-CoA + AMP + PPi → ATP + CoA + elaidate  (endoplasmic reticulum)
   Genes: ACSL4 or ACSBG1 or ACSL3 or ACSBG2 or SLC27A2 or ACSL1 or ACSL6 or ACSL5 or MEIKIN Closed in the default model.

17. MAR02962, EC 6.2.1.3
   (13Z)-octadecenoic acid + ATP + CoA → (13Z)-octadecenoyl-CoA + AMP + PPi  (endoplasmic reticulum)
   Genes: ACSL4 or ACSBG1 or ACSL3 or ACSBG2 or SLC27A2 or ACSL1 or ACSL6 or ACSL5 or MEIKIN Closed in the default model.

18. MAR02963, EC 6.2.1.3
   AMP + cis-vaccenoyl-CoA + PPi → ATP + cis-vaccenic acid + CoA  (endoplasmic reticulum)
   Genes: ACSL4 or ACSBG1 or ACSL3 or ACSBG2 or SLC27A2 or ACSL1 or ACSL6 or ACSL5 or MEIKIN Closed in the default model.

19. MAR02964, EC 6.2.1.3
   (6Z,9Z)-octadecadienoic acid + ATP + CoA → (6Z,9Z)-octadecadienoyl-CoA + AMP + PPi  (endoplasmic reticulum)
   Genes: ACSL4 or ACSBG1 or ACSL3 or ACSBG2 or SLC27A2 or ACSL1 or ACSL6 or ACSL5 or MEIKIN Closed in the default model.

20. MAR02965, EC 6.2.1.3
   AMP + nonadecanoyl-CoA + PPi → ATP + CoA + nonadecylic acid  (endoplasmic reticulum)
   Genes: ACSL4 or ACSBG1 or ACSL3 or ACSBG2 or SLC27A2 or ACSL1 or ACSL6 or ACSL5 or MEIKIN Closed in the default model.

21. MAR02966, EC 6.2.1.3
   AMP + eicosanoyl-CoA + PPi → ATP + CoA + eicosanoate  (endoplasmic reticulum)
   Genes: ACSL4 or ACSBG1 or ACSL3 or ACSBG2 or SLC27A2 or ACSL1 or ACSL6 or ACSL5 or MEIKIN
   Rhea 46211, 46208 Closed in the default model.

22. MAR02967, EC 6.2.1.3
   (11Z)-eicosenoyl-CoA + AMP + PPi → ATP + cis-gondoic acid + CoA  (endoplasmic reticulum)
   Genes: ACSL4 or ACSBG1 or ACSL3 or ACSBG2 or SLC27A2 or ACSL1 or ACSL6 or ACSL5 or MEIKIN Closed in the default model.

23. MAR02968, EC 6.2.1.3
   (13Z)-eicosenoic acid + ATP + CoA → (13Z)-eicosenoyl-CoA + AMP + PPi  (endoplasmic reticulum)
   Genes: ACSL4 or ACSBG1 or ACSL3 or ACSBG2 or SLC27A2 or ACSL1 or ACSL6 or ACSL5 or MEIKIN Closed in the default model.

24. MAR02969, EC 6.2.1.3
   9-eicosenoic acid + ATP + CoA → 9-eicosenoyl-CoA + AMP + PPi  (endoplasmic reticulum)
   Genes: ACSL4 or ACSBG1 or ACSL3 or ACSBG2 or SLC27A2 or ACSL1 or ACSL6 or ACSL5 or MEIKIN Closed in the default model.

25. MAR02970, EC 6.2.1.3
   (8Z,11Z)-eicosadienoyl-CoA + AMP + PPi → 8,11-eicosadienoic acid + ATP + CoA  (endoplasmic reticulum)
   Genes: ACSL4 or ACSBG1 or ACSL3 or ACSBG2 or SLC27A2 or ACSL1 or ACSL6 or ACSL5 or MEIKIN Closed in the default model.

26. MAR02971, EC 6.2.1.3
   (5Z,8Z,11Z)-eicosatrienoyl-CoA + AMP + PPi → ATP + CoA + mead acid  (endoplasmic reticulum)
   Genes: ACSL4 or ACSBG1 or ACSL3 or ACSBG2 or SLC27A2 or ACSL1 or ACSL6 or ACSL5 or MEIKIN Closed in the default model.

27. MAR02972, EC 6.2.1.3
   AMP + heneicosanoyl-CoA + PPi → ATP + CoA + henicosanoic acid  (endoplasmic reticulum)
   Genes: ACSL4 or ACSBG1 or ACSL3 or ACSBG2 or SLC27A2 or ACSL1 or ACSL6 or ACSL5 or MEIKIN Closed in the default model.

28. MAR02973, EC 6.2.1.3
   AMP + docosanoyl-CoA + PPi ⇌ ATP + behenic acid + CoA  (endoplasmic reticulum)
   Genes: ACSL4 or ACSBG1 or ACSL3 or ACSBG2 or SLC27A2 or ACSL1 or ACSL6 or ACSL5 or MEIKIN

29. MAR02974, EC 6.2.1.3
   (13Z)-docosenoyl-CoA + AMP + PPi → ATP + cis-erucic acid + CoA  (endoplasmic reticulum)
   Genes: ACSL4 or ACSBG1 or ACSL3 or ACSBG2 or SLC27A2 or ACSL1 or ACSL6 or ACSL5 or MEIKIN Closed in the default model.

30. MAR02975, EC 6.2.1.3
   (11Z)-docosenoyl-CoA + AMP + PPi → ATP + cis-cetoleic acid + CoA  (endoplasmic reticulum)
   Genes: ACSL4 or ACSBG1 or ACSL3 or ACSBG2 or SLC27A2 or ACSL1 or ACSL6 or ACSL5 or MEIKIN Closed in the default model.

31. MAR02976, EC 6.2.1.3
   AMP + PPi + tricosanoyl-CoA → ATP + CoA + tricosanoic acid  (endoplasmic reticulum)
   Genes: ACSL4 or ACSBG1 or ACSL3 or ACSBG2 or SLC27A2 or ACSL1 or ACSL6 or ACSL5 or MEIKIN Closed in the default model.

32. MAR02977, EC 6.2.1.3
   AMP + PPi + tetracosanoyl-CoA → ATP + CoA + lignocerate  (endoplasmic reticulum)
   Genes: ACSL4 or ACSBG1 or ACSL3 or ACSBG2 or SLC27A2 or ACSL1 or ACSL6 or ACSL5 or MEIKIN Closed in the default model.

33. MAR02978, EC 6.2.1.3
   (15Z)-tetracosenoyl-CoA + AMP + PPi → ATP + CoA + nervonic acid  (endoplasmic reticulum)
   Genes: ACSL4 or ACSBG1 or ACSL3 or ACSBG2 or SLC27A2 or ACSL1 or ACSL6 or ACSL5 or MEIKIN Closed in the default model.

34. MAR02979, EC 6.2.1.3
   AMP + hexacosanoyl-CoA + PPi → ATP + cerotic acid + CoA  (endoplasmic reticulum)
   Genes: ACSL4 or ACSBG1 or ACSL3 or ACSBG2 or SLC27A2 or ACSL1 or ACSL6 or ACSL5 or MEIKIN Closed in the default model.

35. MAR02980, EC 6.2.1.3
   AMP + hexacosenoyl-CoA + PPi → ATP + CoA + ximenic acid  (endoplasmic reticulum)
   Genes: ACSL4 or ACSBG1 or ACSL3 or ACSBG2 or SLC27A2 or ACSL1 or ACSL6 or ACSL5 or MEIKIN Closed in the default model.

36. MAR02981, EC 6.2.1.3
   AMP + linolenoyl-CoA + PPi → ATP + CoA + linolenate  (endoplasmic reticulum)
   Genes: ACSL4 or ACSBG1 or ACSL3 or ACSBG2 or SLC27A2 or ACSL1 or ACSL6 or ACSL5 or MEIKIN Closed in the default model.

37. MAR02982, EC 6.2.1.3
   (6Z,9Z,12Z,15Z)-octadecatetraenoyl-CoA + AMP + PPi → ATP + CoA + stearidonic acid  (endoplasmic reticulum)
   Genes: ACSL4 or ACSBG1 or ACSL3 or ACSBG2 or SLC27A2 or ACSL1 or ACSL6 or ACSL5 or MEIKIN Closed in the default model.

38. MAR02983, EC 6.2.1.3
   (8Z,11Z,14Z,17Z)-eicosatetraenoyl-CoA + AMP + PPi → ATP + CoA + omega-3-arachidonic acid  (endoplasmic reticulum)
   Genes: ACSL4 or ACSBG1 or ACSL3 or ACSBG2 or SLC27A2 or ACSL1 or ACSL6 or ACSL5 or MEIKIN Closed in the default model.

39. MAR02984, EC 6.2.1.3
   (5Z,8Z,11Z,14Z,17Z)-eicosapentaenoyl-CoA + AMP + PPi ⇌ ATP + CoA + EPA  (endoplasmic reticulum)
   Genes: ACSL4 or ACSBG1 or ACSL3 or ACSBG2 or SLC27A2 or ACSL1 or ACSL6 or ACSL5 or MEIKIN
   Evidence: PMID 10479480, 9784915, 10479480, 9784915

40. MAR02985, EC 6.2.1.3
   (7Z,10Z,13Z,16Z,19Z)-docosapentaenoyl-CoA + AMP + PPi → ATP + CoA + DPA  (endoplasmic reticulum)
   Genes: ACSL4 or ACSBG1 or ACSL3 or ACSBG2 or SLC27A2 or ACSL1 or ACSL6 or ACSL5 or MEIKIN Closed in the default model.

41. MAR02986, EC 6.2.1.3
   (9Z,12Z,15Z,18Z,21Z)-TPA + ATP + CoA → (9Z,12Z,15Z,18Z,21Z)-tetracosapentaenoyl-CoA + AMP + PPi  (endoplasmic reticulum)
   Genes: ACSL4 or ACSBG1 or ACSL3 or ACSBG2 or SLC27A2 or ACSL1 or ACSL6 or ACSL5 or MEIKIN Closed in the default model.

42. MAR02987, EC 6.2.1.3
   (6Z,9Z,12Z,15Z,18Z,21Z)-THA + ATP + CoA → (6Z,9Z,12Z,15Z,18Z,21Z)-tetracosahexaenoyl-CoA + AMP + PPi  (endoplasmic reticulum)
   Genes: ACSL4 or ACSBG1 or ACSL3 or ACSBG2 or SLC27A2 or ACSL1 or ACSL6 or ACSL5 or MEIKIN
   Evidence: PMID 9784915, 9784915 Closed in the default model.

43. MAR02988, EC 6.2.1.3
   (4Z,7Z,10Z,13Z,16Z,19Z)-docosahexaenoyl-CoA + AMP + PPi → ATP + CoA + DHA  (endoplasmic reticulum)
   Genes: ACSL4 or ACSBG1 or ACSL3 or ACSBG2 or SLC27A2 or ACSL1 or ACSL6 or ACSL5 or MEIKIN Closed in the default model.

44. MAR02989, EC 6.2.1.3
   (11Z,14Z,17Z)-eicosatrienoic acid + ATP + CoA → (11Z,14Z,17Z)-eicosatrienoyl-CoA + AMP + PPi  (endoplasmic reticulum)
   Genes: ACSL4 or ACSBG1 or ACSL3 or ACSBG2 or SLC27A2 or ACSL1 or ACSL6 or ACSL5 or MEIKIN Closed in the default model.

45. MAR02990, EC 6.2.1.3
   13,16,19-docosatrienoic acid + ATP + CoA → 13,16,19-docosatrienoyl-CoA + AMP + PPi  (endoplasmic reticulum)
   Genes: ACSL4 or ACSBG1 or ACSL3 or ACSBG2 or SLC27A2 or ACSL1 or ACSL6 or ACSL5 or MEIKIN Closed in the default model.

46. MAR02991, EC 6.2.1.3
   AMP + linoleoyl-CoA + PPi ⇌ ATP + CoA + linoleate  (endoplasmic reticulum)
   Genes: ACSL4 or ACSBG1 or ACSL3 or ACSBG2 or SLC27A2 or ACSL1 or ACSL6 or ACSL5 or MEIKIN
   Evidence: PMID 8584017

47. MAR02992, EC 6.2.1.3
   AMP + gamma-linolenoyl-CoA + PPi → ATP + CoA + gamma-linolenate  (endoplasmic reticulum)
   Genes: ACSL4 or ACSBG1 or ACSL3 or ACSBG2 or SLC27A2 or ACSL1 or ACSL6 or ACSL5 or MEIKIN
   Evidence: PMID 8584017
   MetaNetX MNXR99177 Closed in the default model.

48. MAR02994, EC 6.2.1.3
   AMP + dihomo-gamma-linolenoyl-CoA + PPi ⇌ ATP + CoA + dihomo-gamma-linolenate  (endoplasmic reticulum)
   Genes: ACSL4 or ACSBG1 or ACSL3 or ACSBG2 or SLC27A2 or ACSL1 or ACSL6 or ACSL5 or MEIKIN

49. MAR02996, EC 6.2.1.3
   AMP + arachidonyl-CoA + PPi → arachidonate + ATP + CoA  (endoplasmic reticulum)
   Genes: ACSL4 or ACSBG1 or ACSL3 or ACSBG2 or SLC27A2 or ACSL1 or ACSL6 or ACSL5 or MEIKIN
   Evidence: PMID 8584017, 12525535, 11889465
   KEGG R01598 Closed in the default model.

50. MAR02998, EC 6.2.1.3
   (7Z,10Z,13Z,16Z)-docosatetraenoyl-CoA + AMP + PPi → adrenic acid + ATP + CoA  (endoplasmic reticulum)
   Genes: ACSL4 or ACSBG1 or ACSL3 or ACSBG2 or SLC27A2 or ACSL1 or ACSL6 or ACSL5 or MEIKIN Closed in the default model.

51. MAR02999, EC 6.2.1.3
   (9Z,12Z,15Z,18Z)-TTA + ATP + CoA → (9Z,12Z,15Z,18Z)-tetracosatetraenoyl-CoA + AMP + PPi  (endoplasmic reticulum)
   Genes: ACSL4 or ACSBG1 or ACSL3 or ACSBG2 or SLC27A2 or ACSL1 or ACSL6 or ACSL5 or MEIKIN Closed in the default model.

52. MAR03000, EC 6.2.1.3
   (6Z,9Z,12Z,15Z,18Z)-TPA + ATP + CoA → (6Z,9Z,12Z,15Z,18Z)-tetracosapentaenoyl-CoA + AMP + PPi  (endoplasmic reticulum)
   Genes: ACSL4 or ACSBG1 or ACSL3 or ACSBG2 or SLC27A2 or ACSL1 or ACSL6 or ACSL5 or MEIKIN
   Evidence: PMID 10479480, 9784915, 10479480, 9784915 Closed in the default model.

53. MAR03001, EC 6.2.1.3
   (4Z,7Z,10Z,13Z,16Z)-DPA + ATP + CoA → (4Z,7Z,10Z,13Z,16Z)-docosapentaenoyl-CoA + AMP + PPi  (endoplasmic reticulum)
   Genes: ACSL4 or ACSBG1 or ACSL3 or ACSBG2 or SLC27A2 or ACSL1 or ACSL6 or ACSL5 or MEIKIN Closed in the default model.

54. MAR03002, EC 6.2.1.3
   (11Z,14Z)-eicosadienoic acid + ATP + CoA → (11Z,14Z)-eicosadienoyl-CoA + AMP + PPi  (endoplasmic reticulum)
   Genes: ACSL4 or ACSBG1 or ACSL3 or ACSBG2 or SLC27A2 or ACSL1 or ACSL6 or ACSL5 or MEIKIN Closed in the default model.

55. MAR03003, EC 6.2.1.3
   (13Z,16Z)-docosadienoic acid + ATP + CoA → (13Z,16Z)-docosadienoyl-CoA + AMP + PPi  (endoplasmic reticulum)
   Genes: ACSL4 or ACSBG1 or ACSL3 or ACSBG2 or SLC27A2 or ACSL1 or ACSL6 or ACSL5 or MEIKIN Closed in the default model.